Cardiolipin Biosynthesis CL(a-13:0/i-17:0/18:0/19:0) (PW468743)

Organism: Homo sapiens
Category: Metabolic

Summary
Cardiolipin (CL) is an important component of the inner mitochondrial membrane where it constitutes about 20% of the total lipid composition. It is essential for the optimal function of numerous enzymes that are involved in mitochondrial energy metabolism (Wikipedia). Cardiolipin biosynthesis occurs mainly in the mitochondria, but there also exists an alternative synthesis route for CDP-diacylglycerol that takes place in the endoplasmic reticulum. This second route may supplement this pathway. All membrane-localized enzymes are coloured dark green in the image. First, dihydroxyacetone phosphate (or glycerone phosphate) from glycolysis is used by the cytosolic enzyme glycerol-3-phosphate dehydrogenase [NAD(+)] to synthesize sn-glycerol 3-phosphate. Second, the mitochondrial outer membrane enzyme glycerol-3-phosphate acyltransferase esterifies an acyl-group to the sn-1 position of sn-glycerol 3-phosphate to form 1-acyl-sn-glycerol 3-phosphate (lysophosphatidic acid or LPA). Third, the enzyme 1-acyl-sn-glycerol-3-phosphate acyltransferase converts LPA into phosphatidic acid (PA or 1,2-diacyl-sn-glycerol 3-phosphate) by esterifying an acyl-group to the sn-2 position of the glycerol backbone. PA is then transferred to the inner mitochondrial membrane to continue cardiolipin synthesis. Fourth, magnesium-dependent phosphatidate cytidylyltransferase catalyzes the conversion of PA into CDP-diacylglycerol. Fifth, CDP-diacylglycerol--glycerol-3-phosphate 3-phosphatidyltransferase synthesizes phosphatidylglycerophosphate (PGP). Sixth, phosphatidylglycerophosphatase and protein-tyrosine phosphatase dephosphorylates PGP to form phosphatidylglycerol (PG). Last, cardiolipin synthase catalyzes the synthesis of cardiolipin by transferring a phosphatidyl group from a second CDP-diacylglycerol to PG. It requires a divalent metal cation cofactor.

Proteins
Glycerol-3-phosphate dehydrogenase [NAD(+)], cytoplasmic (GPD1, P21695); 1-Acyl-sn-glycerol-3-phosphate acyltransferase epsilon (AGPAT5, Q9NUQ2); Phosphatidate cytidylyltransferase 2 (CDS2, O95674); CDP-diacylglycerol--glycerol-3-phosphate 3-phosphatidyltransferase, mitochondrial (PGS1, Q32NB8); Phosphatidylglycerophosphatase and protein-tyrosine phosphatase 1 (PTPMT1, Q8WUK0); Cardiolipin synthase (CRLS1, Q9UJA2); Glycerol-3-phosphate acyltransferase

Genes in the diagram
GPAM

Metabolites
Anteisotridecanoyl-CoA; CDP-DG(a-13:0/i-17:0); Coenzyme A; Cytidine monophosphate; Cytidine triphosphate; Dihydroxyacetone phosphate; Glycerol 3-phosphate; Hydrogen Ion; Isoheptadecanoyl-CoA; LysoPA(a-13:0/0:0); NAD; NADH; PA(a-13:0/i-17:0); PG(16:0/16:0); PGP(a-13:0/i-17:0); Phosphate; Pyrophosphate; Water

Reactions among these elements
1. Dihydroxyacetone phosphate + NADH => Glycerol 3-phosphate + NAD; catalyst: Glycerol-3-phosphate dehydrogenase [NAD(+)], cytoplasmic (GPD1)
2. Anteisotridecanoyl-CoA + Glycerol 3-phosphate => Coenzyme A + LysoPA(a-13:0/0:0); catalyst: Glycerol-3-phosphate acyltransferase (GPAM)
3. LysoPA(a-13:0/0:0) + Isoheptadecanoyl-CoA => PA(a-13:0/i-17:0) + Coenzyme A; catalyst: 1-Acyl-sn-glycerol-3-phosphate acyltransferase epsilon (AGPAT5)
4. Cytidine triphosphate + PA(a-13:0/i-17:0) => Pyrophosphate + CDP-DG(a-13:0/i-17:0); catalyst: Phosphatidate cytidylyltransferase 2 (CDS2)
5. CDP-DG(a-13:0/i-17:0) + Glycerol 3-phosphate => PGP(a-13:0/i-17:0) + Cytidine monophosphate; catalyst: CDP-diacylglycerol--glycerol-3-phosphate 3-phosphatidyltransferase, mitochondrial (PGS1)

References
PMID 16678169, PMID 21173190, PMID 22409430, PMID 16460752